Glycolysis / Gluconeogenesis in an organism or community that the file does not name
Subsystem of iCyp752 (Fxe/biomodels), a genome-scale metabolic model of an organism or community that the file does not name. It holds 18 reactions and 20 genes.
The model file names no subsystems; reactions are grouped by the subsystem or pathway that their identifiers have in BiGG, VMH, KEGG or MetaCyc, so a group may be only a fragment of its pathway.

- ATP + D-fructose-6-phosphate -> H+ + ADP + D-fructose-1,6-bisphosphate in the cytosol. phosphofructokinase (EC 2.7.1.11), encoded by PCC8801_0191 or PCC8801_3930.
- 2-Phospho-D-glycerate <-> H2O + Phosphoenolpyruvate in the cytosol. 2-Phospho-D-glycerate hydro-lyase (EC 4.2.1.11), encoded by PCC8801_1687.
- H+ + ADP + Phosphoenolpyruvate -> Pyruvate + ATP in the cytosol. ATP:pyruvate O2-phosphotransferase (EC 2.7.1.40), encoded by PCC8801_2254 or PCC8801_2582.
- CO2 + 2-Hydroxyethyl-ThPP <-> Pyruvate + H+ + TPP in the cytosol. pyruvate:thiamin diphosphate acetaldehydetransferase (EC 1.2.4.1), encoded by PCC8801_4151 and PCC8801_2883.
- NADP + Ethanol <-> H+ + NADPH + Acetaldehyde in the cytosol. Ethanol:NADP+ oxidoreductase (EC 1.1.1.2), encoded by PCC8801_3587.
- H2O + NAD + Acetaldehyde -> NADH + 2 H+ + Acetate in the cytosol. Acetaldehyde:NAD+ oxidoreductase (EC 1.2.1.3), encoded by PCC8801_1527.
- ATP + Acetate + CoA -> PPi + AMP + Acetyl-CoA in the cytosol. Acetate:CoA ligase (AMP-forming) (EC 6.2.1.1), encoded by PCC8801_3513.
- Acetyl-CoA + Dihydrolipoamide <-> CoA + S-Acetyldihydrolipoamide in the cytosol. acetyl-CoA:enzyme N6-(dihydrolipoyl)lysine S-acetyltransferase (EC 2.3.1.12), encoded by PCC8801_1231.
- H2O + NADP + Acetaldehyde -> 2 H+ + NADPH + Acetate in the cytosol. Acetaldehyde:NADP+ oxidoreductase (EC 1.2.1.4), encoded by PCC8801_1527.
- 2-Phospho-D-glycerate <-> 3-Phosphoglycerate in the cytosol. 2-Phospho-D-glycerate 2,3-phosphomutase (EC 5.4.2.1), encoded by PCC8801_2264 or PCC8801_2516.
- ATP + 3-Phosphoglycerate <-> ADP + 1,3-Bisphospho-D-glycerate in the cytosol. ATP:3-phospho-D-glycerate 1-phosphotransferase (EC 2.7.2.3), encoded by PCC8801_4355.
- NADH + H+ + 1,3-Bisphospho-D-glycerate -> NAD + Phosphate + Glyceraldehyde3-phosphate in the cytosol. D-Glyceraldehyde-3-phosphate:NAD+ oxidoreductase(phosphorylating) (EC 1.2.1.12), encoded by PCC8801_1679.
- Glyceraldehyde3-phosphate <-> Glycerone-phosphate in the cytosol. D-Glyceraldehyde-3-phosphate ketol-isomerase (EC 5.3.1.1), encoded by PCC8801_3615.
- H+ + NADPH + 1,3-Bisphospho-D-glycerate -> Phosphate + NADP + Glyceraldehyde3-phosphate in the cytosol. D-Glyceraldehyde-3-phosphate:NADP+ oxidoreductase(phosphorylating) (EC 1.2.1.13), encoded by PCC8801_1679.
- Oxaloacetate + ATP -> ADP + CO2 + Phosphoenolpyruvate in the cytosol. ATP:oxaloacetate carboxy-lyase (transphosphorylating) (EC 4.1.1.49), encoded by PCC8801_4042.
- Lipoamide + 2-Hydroxyethyl-ThPP -> TPP + S-Acetyldihydrolipoamide in the cytosol. 2-(alpha-Hydroxyethyl)thiamine diphosphate:lipoamide (EC 1.2.4.1), encoded by PCC8801_4151 and PCC8801_2883.
- 5 Phosphate + Glycogen -> H2O + 5 Glucose-1-phosphate in the cytosol. glycogen phosphorylase (EC 2.4.1.1), encoded by PCC8801_2334 or PCC8801_3391.
- Glucose-1-phosphate <-> D-glucose-6-phosphate in the cytosol. alpha-D-Glucose 1-phosphate 1,6-phosphomutase (EC 5.4.2.2), encoded by PCC8801_3290.

Genes: PCC8801_0191, PCC8801_3930, PCC8801_2254, PCC8801_2582, PCC8801_1687, PCC8801_1527, PCC8801_3587, PCC8801_3290, PCC8801_3615, PCC8801_1679, PCC8801_4355, PCC8801_2264, PCC8801_2516, PCC8801_4151, PCC8801_2883, PCC8801_3513, PCC8801_4042, PCC8801_1231, PCC8801_2334, PCC8801_3391